One subsystem of SRR9205666.asm1 (Gibbons-Lab/2021_microbiome_course_data), a genome-scale metabolic model of an organism or community that the file does not name: 16 reactions and 25 genes.
The model file names no subsystems; reactions are grouped by the subsystem or pathway that their identifiers have in BiGG, VMH, KEGG or MetaCyc, so a group may be only a fragment of its pathway.

reaction | equation | compartment | EC | gene rule | PMID
3-sulfino-alanine transaminase (irreversible) | 3-Sulfino-L-alanine + 2-Oxoglutarate + H+ <=> 3-Sulfinopyruvate + L-Glutamate | cytosol | 2.6.1.1 | k141_25_43 or k141_53_40 | -
Alanyl aminopeptidase (cys-gly) | Cys Gly + H2O => L-Cysteine + Glycine | cytosol | 3.4.11.1, 3.4.11.2, 3.4.11.23, 3.4.13.-, 3.4.13.18 | k141_109_4 or k141_37_27 or k141_59_78 or k141_60_90 or (k141_43_125 and k141_96_62) | -
Cysteine Desulfhydrase | L-Cysteine + H2O => Hydrogen sulfide + Ammonium + Pyruvate | cytosol | 4.4.1.1, 4.4.1.28, 4.4.1.8 | k141_25_3 or k141_53_44 or k141_91_369 | -
Cysteine synthase | O-Acetyl-L-serine + Hydrogen sulfide => Acetate + L-Cysteine + H+ | cytosol | 2.5.1.47, 2.5.1.65 | k141_23_21 or k141_83_26 or k141_91_369 | -
Cysteine transaminase | 2-Oxoglutarate + L-Cysteine => L-Glutamate + Mercaptopyruvate | cytosol | 2.6.1.1, 2.6.1.3 | k141_18_20 or k141_25_43 or k141_53_40 | -
Cysteine synthase | O-Acetyl-L-serine + Hydrogen sulfide => Acetate + L-Cysteine + H+ | cytosol | 2.5.1.47, 2.5.1.65 | k141_23_21 | -
ASPA2 | 3-Sulfino-L-alanine + 2-Oxoglutarate + H+ => 3-Sulfinopyruvate + L-Glutamate | cytosol | - | k141_18_20 | -
Sulfate adenyltransferase | ATP + GTP + H2O + Sulfate => Adenosine 5'-phosphosulfate + GDP + Phosphate + Diphosphate | cytosol | 2.7.7.4 | k141_23_32 and k141_23_33 | -
Adenylyl-sulfate kinase | Adenosine 5'-phosphosulfate + ATP => ADP + H+ + 3'-Phosphoadenylyl sulfate | cytosol | 2.7.1.25 | k141_23_32 or k141_23_34 or (k141_23_32 and k141_23_33) | -
Phosphoadenylyl-sulfate reductase (thioredoxin) | 3'-Phosphoadenylyl sulfate + Reduced thioredoxin => 2 H+ + Adenosine 3',5'-bisphosphate + Sulfite + Oxidized thioredoxin | cytosol | 1.8.4.8 | k141_37_30 or k141_59_32 or k141_67_179 | -
3',5'-bisphosphate nucleotidase | H2O + Adenosine 3',5'-bisphosphate => AMP + Phosphate | cytosol | 3.1.3.7, 3.1.3.97 | k141_23_36 | -
Sulfite reductase (NADPH2) | 5 H+ + 3 NADPH + Sulfite => 3 H2O + Hydrogen sulfide + 3 NADP+ | cytosol | 1.8.1.2 | k141_42_19 or k141_83_80 | -
Serine O-acetyltransferase | Acetyl-CoA + L-Serine <=> O-Acetyl-L-serine + CoA | cytosol | 2.3.1.30 | k141_4_46 or k141_83_25 | -
Cysteine synthase  Thiosulfate | O-Acetyl-L-serine + Reduced thioredoxin + Thiosulfate => Acetate + L-Cysteine + H+ + Sulfite + Oxidized thioredoxin | cytosol | 2.5.1.47, 2.5.1.49, 4.2.99.8 | k141_23_21 or k141_91_369 | -
O-acetyl-L-serine sulfhydrylase | O-Acetyl-L-serine + Thiosulfate => Acetate + S-Sulfo-L-cysteine | cytosol | 2.5.1.47 | k141_23_21 | -
S-sulfo-L-cysteine sulfite lyase | 2 Reduced glutathione + S-Sulfo-L-cysteine => L-Cysteine + Oxidized glutathione + H+ + Sulfite | cytosol | - | - | -

Subsystem: Cysteine Metabolism